33043.0 (lanl/friendlyNets): Alanine, aspartate and glutamate metabolism
Organism: Coprococcus eutactus
12 reactions and 17 genes.
The model file names no subsystems; reactions are grouped by the subsystem or pathway that their identifiers have in BiGG, VMH, KEGG or MetaCyc, so a group may be only a fragment of its pathway.

1. L-Aspartic acid:oxygen oxidoreductase (deaminating) (rxn00262_c0), EC 1.4.3.16, 1.4.3.2
   O2 + H2O + L-Aspartate → NH3 + H2O2 + Oxaloacetate  (cytosol)
   Genes: NQ536_RS08085 [WP_004853883.1]

2. L-Aspartate:2-oxoglutarate aminotransferase (rxn00260_c0), EC 2.6.1.1
   2-Oxoglutarate + L-Aspartate ⇌ L-Glutamate + Oxaloacetate  (cytosol)
   Genes: NQ536_RS00425 [WP_004852320.1] or NQ536_RS00425 [WP_004852320.1]

3. L-Alanine:2-oxoglutarate aminotransferase (rxn00191_c0), EC 2.6.1.2
   2-Oxoglutarate + L-Alanine ⇌ Pyruvate + L-Glutamate  (cytosol)
   Genes: NQ536_RS13345 [WP_015534380.1]

4. L-glutamine:D-fructose-6-phosphate isomerase (deaminating) (rxn00555_c0), EC 2.6.1.16
   L-Glutamine + D-fructose-6-phosphate ⇌ L-Glutamate + D-Glucosamine phosphate  (cytosol)
   Genes: glmS [WP_004852477.1]

5. L-Glutamate:ammonia ligase (ADP-forming) (rxn00187_c0), EC 6.3.1.2
   ATP + NH3 + L-Glutamate → ADP + Phosphate + L-Glutamine + H+  (cytosol)
   Genes: glnA [WP_004849383.1] or NQ536_RS08950 [WP_004849108.1]

6. L-aspartate:L-glutamine amido-ligase (AMP-forming) (rxn00416_c0), EC 6.3.5.4
   L-Glutamine + H2O + ATP + L-Aspartate → L-Asparagine + PPi + AMP + L-Glutamate + 2 H+  (cytosol)
   Genes: asnB [WP_022058955.1]

7. L-Glutamate:NADP+ oxidoreductase (deaminating) (rxn00184_c0), EC 1.4.1.3, 1.4.1.4
   H2O + NADP + L-Glutamate ⇌ NADPH + NH3 + 2-Oxoglutarate + H+  (cytosol)
   Genes: gltB [WP_044997807.1] or NQ536_RS02185 [WP_022059155.1] or gdhA [WP_004851315.1] or NQ536_RS04005 [WP_004849762.1]

8. L-Glutamate:NADP+ oxidoreductase (transaminating) (rxn00085_c0), EC 1.4.1.13
   NADP + 2 L-Glutamate ⇌ NADPH + 2-Oxoglutarate + L-Glutamine + H+  (cytosol)
   Genes: NQ536_RS04005 [WP_004849762.1] and (gltB [WP_044997807.1] or NQ536_RS02185 [WP_022059155.1])

9. L-Glutamine amidohydrolase (rxn00189_c0), EC 3.5.1.2, 3.5.1.38, 6.3.5.4
   H2O + L-Glutamine → NH3 + L-Glutamate  (cytosol)
   Genes: carB [WP_004853034.1] or carB [WP_004852959.1] or NQ536_RS12030 [WP_044997851.1] or NQ536_RS07160 [WP_004852960.1]

10. Carbon-dioxide:ammonia ligase (ADP-forming,carbamate-phosphorylating) (rxn00113_c0), EC 6.3.4.16, 6.3.4.16-
   H2O + 2 ATP + CO2 + NH3 → Carbamoylphosphate + 2 ADP + Phosphate + 3 H+  (cytosol)
   Genes: NQ536_RS03300 [WP_044998382.1]

11. L-Citrulline:L-aspartate ligase (AMP-forming) (rxn01434_c0), EC 6.3.4.5
   Citrulline + ATP + L-Aspartate → PPi + AMP + 2 H+ + L-Argininosuccinate  (cytosol)
   Genes: NQ536_RS04265 [WP_004848633.1]

12. 2-(Nomega-L-arginino)succinate arginine-lyase (fumarate-forming) (rxn00802_c0), EC 4.3.2.1
   L-Argininosuccinate ⇌ L-Arginine + Fumarate  (cytosol)
   Genes: argH [WP_004852991.1]